Valine, leucine and isoleucine biosynthesis in Sharpea azabuensis
Subsystem of 322505.0 (lanl/friendlyNets), a genome-scale metabolic model of Sharpea azabuensis. It holds 10 reactions and 8 genes.
The model file names no subsystems; reactions are grouped by the subsystem or pathway that their identifiers have in BiGG, VMH, KEGG or MetaCyc, so a group may be only a fragment of its pathway.

- H2O + Acetyl-CoA + 3-Methyl-2-oxobutanoate → 2-Isopropylmalate + CoA + H+ in the cytosol. acetyl-CoA:3-methyl-2-oxobutanoate C-acetyltransferase (thioester-hydrolysing, carboxymethyl-forming) (EC 2.3.3.13, 4.1.3.12), encoded by SFD66465.1.
- 2-Isopropylmalate ⇌ H2O + 2-Isopropylmaleate in the cytosol. 2-Isopropylmalate hydro-lyase (EC 4.2.1.33), encoded by SFD66555.1 or (SFD66595.1 and SFD66555.1) or SFD66595.1.
- 3-Isopropylmalate ⇌ 2-Isopropylmaleate + H2O in the cytosol. 3-Isopropylmalate hydro-lyase (EC 4.2.1.33), encoded by SFD66555.1 or (SFD66595.1 and SFD66555.1) or SFD66595.1.
- 2,3-Dihydroxy-3-methylvalerate + NADP ⇌ (R)-3-Hydroxy-3-methyl-2-oxopentanoate + NADPH + H+ in the cytosol. (R)-2,3-Dihydroxy-3-methylpentanoate:NADP+ oxidoreductase (isomerizing) (EC 1.1.1.86), encoded by SFD66526.1.
- NAD + 3-Isopropylmalate ⇌ 2-isopropyl-3-oxosuccinate + NADH + H+ in the cytosol. 3-Isopropylmalate:NAD+ oxidoreductase (EC 1.1.1.85), encoded by SFD66622.1.
- H+ + 2-isopropyl-3-oxosuccinate → CO2 + 4MOP in the cytosol. 2-Oxo-4-methyl-3-carboxypentanoate decarboxylation, no gene assigned.
- 2,3-Dihydroxy-3-methylvalerate → H2O + 3MOP in the cytosol. (R)-2,3-Dihydroxy-3-methylpentanoate hydro-lyase (EC 4.2.1.9), encoded by SFD66653.1.
- NADH + CO2 + 2-Oxobutyrate ⇌ D-erythro-3-Methylmalate + NAD in the cytosol. (2R,3S)-3-methylmalate:NAD+ oxidoreductase (EC 1.1.1.85), encoded by SFD66622.1.
- NADP + 2,3-Dihydroxy-isovalerate ⇌ 2-Oxo-3-hydroxyisovalerate + NADPH + H+ in the cytosol. (R)-2,3-Dihydroxy-3-methylbutanoate:NADP+ oxidoreductase (isomerizing) (EC 1.1.1.86), encoded by SFD66526.1.
- Pyruvate + H+ + 2-Oxobutyrate → 2-Aceto-2-hydroxybutanoate + CO2 in the cytosol. pyruvate:2-oxobutanoate acetaldehydetransferase (decarboxylating) (EC 2.2.1.6), encoded by SFD66685.1 or SFD66493.1.